# Cardiolipin Biosynthesis CL(a-13:0/i-17:0/i-20:0/24:0) (SMP0520676)

Organism: Mus musculus
Category: Metabolite Pathway / Metabolic

## Description
Cardiolipin (CL) is an important component of the inner mitochondrial membrane where it constitutes about 20% of the total lipid composition. It is essential for the optimal function of numerous enzymes that are involved in mitochondrial energy metabolism (Wikipedia). Cardiolipin biosynthesis occurs mainly in the mitochondria, but there also exists an alternative synthesis route for CDP-diacylglycerol that takes place in the endoplasmic reticulum. This second route may supplement this pathway. All membrane-localized enzymes are coloured dark green in the image. First, dihydroxyacetone phosphate (or glycerone phosphate) from glycolysis is used by the cytosolic enzyme glycerol-3-phosphate dehydrogenase [NAD(+)] to synthesize sn-glycerol 3-phosphate. Second, the mitochondrial outer membrane enzyme glycerol-3-phosphate acyltransferase esterifies an acyl-group to the sn-1 position of sn-glycerol 3-phosphate to form 1-acyl-sn-glycerol 3-phosphate (lysophosphatidic acid or LPA). Third, the enzyme 1-acyl-sn-glycerol-3-phosphate acyltransferase converts LPA into phosphatidic acid (PA or 1,2-diacyl-sn-glycerol 3-phosphate) by esterifying an acyl-group to the sn-2 position of the glycerol backbone. PA is then transferred to the inner mitochondrial membrane to continue cardiolipin synthesis. Fourth, magnesium-dependent phosphatidate cytidylyltransferase catalyzes the conversion of PA into CDP-diacylglycerol. Fifth, CDP-diacylglycerol--glycerol-3-phosphate 3-phosphatidyltransferase synthesizes phosphatidylglycerophosphate (PGP). Sixth, phosphatidylglycerophosphatase and protein-tyrosine phosphatase dephosphorylates PGP to form phosphatidylglycerol (PG). Last, cardiolipin synthase catalyzes the synthesis of cardiolipin by transferring a phosphatidyl group from a second CDP-diacylglycerol to PG. It requires a divalent metal cation cofactor.

## References
PMID 3027100, PMID 3755721, PMID 3015943, PMID 1721057, PMID 16682971, PMID 16141072